KBase model GCF_000317615.1: Arginine and proline metabolism
Organism: Dactylococcopsis salina PCC 8305
15 reactions and 14 genes.
The model file names no subsystems; reactions are grouped by the subsystem or pathway that their identifiers have in BiGG, VMH, KEGG or MetaCyc, so a group may be only a fragment of its pathway.

1. N2-Acetyl-L-ornithine:2-oxoglutarate aminotransferase (rxn01637_c0), EC 2.6.1.11
   2-Oxoglutarate + N-Acetylornithine <=> L-Glutamate + 2-Acetamido-5-oxopentanoate  (cytosol)
   Genes: DACSA_RS10850 and DACSA_RS04130

2. ATP:L-glutamate 5-phosphotransferase (rxn00179_c0), EC 2.7.2.11
   ATP + L-Glutamate <=> ADP + L-Glutamyl 5-phosphate  (cytosol)
   Genes: DACSA_RS17800

3. L-glutamate-5-semialdehyde:NADP+ 5-oxidoreductase (phosphorylating) (rxn02373_c0), EC 1.2.1.41
   NADPH + H+ + L-Glutamyl 5-phosphate => NADP + Phosphate + L-Glutamate5-semialdehyde  (cytosol)
   Genes: DACSA_RS03295 and DACSA_RS16820

4. L-glutamate 5-semialdehyde dehydratase (spontaneous) (rxn02374_c0)
   L-Glutamate5-semialdehyde => H2O + H+ + 1-Pyrroline-5-carboxylate  (cytosol)

5. L-Proline:NADP+ 5-oxidoreductase (rxn00931_c0), EC 1.5.1.2
   NADP + L-Proline <=> NADPH + 2 H+ + 1-Pyrroline-5-carboxylate  (cytosol)
   Genes: DACSA_RS00935

6. L-Proline:NAD+ 5-oxidoreductase (rxn00929_c0), EC 1.5.1.2
   NAD + L-Proline <=> NADH + 2 H+ + 1-Pyrroline-5-carboxylate  (cytosol)
   Genes: DACSA_RS00935

7. Acetyl-CoA:L-glutamate N-acetyltransferase (rxn00192_c0), EC 2.3.1.1
   Acetyl-CoA + L-Glutamate => CoA + H+ + N-Acetyl-L-glutamate  (cytosol)
   Genes: DACSA_RS13765

8. N2-Acetyl-L-ornithine:L-glutamate N-acetyltransferase (rxn01636_c0), EC 2.3.1.35
   L-Glutamate + N-Acetylornithine <=> Ornithine + N-Acetyl-L-glutamate  (cytosol)
   Genes: DACSA_RS13765

9. Carbamoyl-phosphate:L-ornithine carbamoyltransferase (rxn01019_c0), EC 2.1.3.3
   Ornithine + Carbamoylphosphate => Phosphate + H+ + Citrulline  (cytosol)
   Genes: DACSA_RS15870

10. ATP:N-acetyl-L-glutamate 5-phosphotransferase (rxn01917_c0), EC 2.7.2.8
   ATP + N-Acetyl-L-glutamate <=> ADP + n-acetylglutamyl-phosphate  (cytosol)
   Genes: DACSA_RS10665

11. N-acetyl-L-glutamate-5-semialdehyde:NADP+ 5-oxidoreductase (phosphrylating) (rxn02465_c0), EC 1.2.1.38
   NADPH + H+ + n-acetylglutamyl-phosphate => NADP + Phosphate + 2-Acetamido-5-oxopentanoate  (cytosol)
   Genes: DACSA_RS06380

12. L-arginine carboxy-lyase (agmatine-forming) (rxn00405_c0), EC 4.1.1.19
   L-Arginine + H+ => CO2 + Agmatine  (cytosol)
   Genes: DACSA_RS17710

13. Agmatine amidinohydrolase (rxn00858_c0), EC 3.5.3.11
   H2O + Agmatine => Urea + Putrescine  (cytosol)
   Genes: DACSA_RS17440 and DACSA_RS14630

14. 4-Aminobutyraldehyde:NAD+ oxidoreductase (rxn01459_c0), EC 1.2.1.3
   H2O + NADP + 4-Aminobutanal => NADPH + 2 H+ + GABA  (cytosol)
   Genes: DACSA_RS12670

15. 4-aminobutanal:NAD+ 1-oxidoreductase (rxn01851_c0), EC 1.2.1.-, 1.2.1.19, 1.2.1.3
   H2O + NAD + 4-Aminobutanal => NADH + 2 H+ + GABA  (cytosol)
   Genes: DACSA_RS12670

Genes: DACSA_RS17800, DACSA_RS13765, DACSA_RS10850, DACSA_RS04130, DACSA_RS17710, DACSA_RS10665, DACSA_RS00935, DACSA_RS17440, DACSA_RS14630, DACSA_RS12670, DACSA_RS03295, DACSA_RS16820, DACSA_RS06380, DACSA_RS15870